One subsystem of draft (petemeng/metagenomics-best-practices), a genome-scale metabolic model of an organism or community that the file does not name: 26 reactions and 27 genes.
The model file names no subsystems; reactions are grouped by the subsystem or pathway that their identifiers have in BiGG, VMH, KEGG or MetaCyc, so a group may be only a fragment of its pathway.

1. Adenylosuccinate synthase, EC 6.3.4.4
   L-Aspartate + GTP + IMP => N6-(1,2-Dicarboxyethyl)-AMP + GDP + 2 H+ + Phosphate  (cytosol)
   Genes: SGB_016__k141_23333_21

2. Adenylsuccinate lyase, EC 4.3.2.2
   N6-(1,2-Dicarboxyethyl)-AMP <=> AMP + Fumarate  (cytosol)
   Genes: SGB_016__k141_13268_35

3. Adenylosuccinate lyase, EC 4.3.2.2
   (S)-2-[5-Amino-1-(5-phospho-D-ribosyl)imidazole-4-carboxamido]succinate <=> 5-Amino-1-(5-Phospho-D-ribosyl)imidazole-4-carboxamide + Fumarate  (cytosol)
   Genes: SGB_016__k141_13268_35

4. Phosphoribosylaminoimidazolecarboxamide formyltransferase, EC 2.1.2.3
   10-Formyltetrahydrofolate + 5-Amino-1-(5-Phospho-D-ribosyl)imidazole-4-carboxamide <=> 5-Formamido-1-(5-phospho-D-ribosyl)imidazole-4-carboxamide + 5,6,7,8-Tetrahydrofolate  (cytosol)
   Genes: SGB_016__k141_14549_148

5. IMP cyclohydrolase, EC 2.1.2.3, 3.5.4.10
   H2O + IMP <=> 5-Formamido-1-(5-phospho-D-ribosyl)imidazole-4-carboxamide  (cytosol)
   Genes: SGB_016__k141_14549_148

6. Phosphoribosylglycinamide formyltransferase, EC 2.1.2.2
   10-Formyltetrahydrofolate + N1-(5-Phospho-D-ribosyl)glycinamide <=> N2-Formyl-N1-(5-phospho-D-ribosyl)glycinamide + H+ + 5,6,7,8-Tetrahydrofolate  (cytosol)
   Genes: SGB_016__k141_14549_147

7. Phosphoribosylformylglycinamidine synthase, EC 6.3.5.3
   ATP + N2-Formyl-N1-(5-phospho-D-ribosyl)glycinamide + L-Glutamine + H2O => ADP + 2-(Formamido)-N1-(5-phospho-D-ribosyl)acetamidine + L-Glutamate + 2 H+ + Phosphate  (cytosol)
   Genes: SGB_016__k141_14549_143 or (SGB_016__k141_14549_142 and SGB_016__k141_14549_143)

8. Phosphoribosylaminoimidazole synthase, EC 6.3.3.1
   ATP + 2-(Formamido)-N1-(5-phospho-D-ribosyl)acetamidine => ADP + 5-amino-1-(5-phospho-D-ribosyl)imidazole + H+ + Phosphate  (cytosol)
   Genes: SGB_016__k141_14549_146

9. Phosphoribosylaminoimidazole carboxylase, EC 6.3.4.18
   5-amino-1-(5-phospho-D-ribosyl)imidazole + ATP + Bicarbonate => 5-phosphoribosyl-5-carboxyaminoimidazole + ADP + H+ + Phosphate  (cytosol)
   Genes: SGB_016__k141_42489_54

10. Phosphoribosylaminoimidazole carboxylase (mutase rxn), EC 5.4.99.18
   5-amino-1-(5-phospho-D-ribosyl)imidazole-4-carboxylate <=> 5-phosphoribosyl-5-carboxyaminoimidazole  (cytosol)
   Genes: SGB_016__k141_42489_54

11. Aspartate carbamoyltransferase, EC 2.1.3.2
   L-Aspartate + Carbamoyl phosphate => N-Carbamoyl-L-aspartate + H+ + Phosphate  (cytosol)
   Genes: SGB_016__k141_3460_46 or SGB_016__k141_3460_49

12. Dihydroorotase, EC 3.5.2.3
   (S)-Dihydroorotate + H2O <=> N-Carbamoyl-L-aspartate + H+  (cytosol)
   Genes: SGB_016__k141_3460_48 or SGB_016__k141_9063_65

13. CTP synthase (glutamine), EC 6.3.4.2
   ATP + L-Glutamine + H2O + UTP => ADP + CTP + L-Glutamate + 2 H+ + Phosphate  (cytosol)
   Genes: SGB_016__k141_23333_40

14. Dihydoorotic acid dehydrogenase (quinone8)
   (S)-Dihydroorotate + Ubiquinone-8 => Orotate + Ubiquinol-8  (cytosol)
   Genes: SGB_016__k141_3460_44

15. Orotate phosphoribosyltransferase, EC 2.4.2.10
   Orotidine 5'-phosphate + Diphosphate <=> Orotate + 5-Phospho-alpha-D-ribose 1-diphosphate  (cytosol)
   Genes: SGB_016__k141_3460_42 or SGB_016__k141_39106_27

16. Glutamine phosphoribosyldiphosphate amidotransferase, EC 2.4.2.14
   L-Glutamine + H2O + 5-Phospho-alpha-D-ribose 1-diphosphate => L-Glutamate + Diphosphate + 5-Phospho-beta-D-ribosylamine  (cytosol)
   Genes: SGB_016__k141_14549_145 or SGB_016__k141_39106_27

17. Phosphoribosylglycinamide synthase, EC 6.3.4.13
   ATP + Glycine + 5-Phospho-beta-D-ribosylamine <=> ADP + N1-(5-Phospho-D-ribosyl)glycinamide + H+ + Phosphate  (cytosol)
   Genes: SGB_016__k141_14549_149

18. GAR transformylase-T, EC 2.1.2.-
   ATP + Formate + N1-(5-Phospho-D-ribosyl)glycinamide => ADP + N2-Formyl-N1-(5-phospho-D-ribosyl)glycinamide + H+ + Phosphate  (cytosol)
   Genes: SGB_016__k141_14549_147

19. Dihydroorotic acid (menaquinone-8)
   (S)-Dihydroorotate + Menaquinone 8 => Menaquinol 8 + Orotate  (cytosol)
   Genes: SGB_016__k141_3460_44 or (SGB_016__k141_3460_44 and SGB_016__k141_3460_45)

20. Dihydoorotic acid dehydrogenase  irreversible, EC 1.3.99.11
   (S)-Dihydroorotate + O2 => Hydrogen peroxide + Orotate  (cytosol)
   Genes: SGB_016__k141_3460_44 and SGB_016__k141_3460_45

21. IMP dehydrogenase, EC 1.1.1.205
   H2O + IMP + Nicotinamide adenine dinucleotide => H+ + Nicotinamide adenine dinucleotide - reduced + Xanthosine 5'-phosphate  (cytosol)
   Genes: SGB_016__k141_1971_1 or SGB_016__k141_42489_57

22. GMP synthase, EC 6.3.5.2
   ATP + Ammonium + Xanthosine 5'-phosphate => AMP + GMP + 2 H+ + Diphosphate  (cytosol)
   Genes: SGB_016__k141_3460_2

23. Guanylate kinase  GMPdATP, EC 2.7.4.8
   DATP + GMP <=> DADP + GDP  (cytosol)
   Genes: SGB_016__k141_14549_54

24. GMP synthase, EC 6.3.5.2
   ATP + L-Glutamine + H2O + Xanthosine 5'-phosphate => AMP + L-Glutamate + GMP + 2 H+ + Diphosphate  (cytosol)
   Genes: SGB_016__k141_3460_2 or SGB_016__k141_39106_32 or SGB_016__k141_42489_55

25. Orotidine-5'-phosphate decarboxylase, EC 4.1.1.23
   H+ + Orotidine 5'-phosphate => CO2 + UMP  (cytosol)
   Genes: SGB_016__k141_3460_47

26. Phosphoribosylaminoimidazolesuccinocarboxamide synthase, EC 6.3.2.6
   5-amino-1-(5-phospho-D-ribosyl)imidazole-4-carboxylate + L-Aspartate + ATP => (S)-2-[5-Amino-1-(5-phospho-D-ribosyl)imidazole-4-carboxamido]succinate + ADP + H+ + Phosphate  (cytosol)
   Genes: SGB_016__k141_14549_141

Subsystem: Purine and Pyrimidine Biosynthesis